Porphyrin metabolism in Homo sapiens
Subsystem of Generic genome-scale metabolic model of Homo sapiens (QuantitativeBiology/ai-hackathon-humangem), a genome-scale metabolic model of Homo sapiens. It holds 28 reactions and 22 genes.

1. Protoporphyrinogen Oxidase, Mitochondrial (MAR01643), EC 1.3.3.4
   3 O2 + 2 protoporphyrinogen IX -> 6 H2O + 2 protoporphyrin  (mitochondria)
   Genes: PPOX
   Evidence: PMID 8771201

2. Ferrochelatase, Mitochondrial (MAR01044), EC 4.98.1.1
   Fe2+ + protoporphyrin -> 2 H+ + heme  (mitochondria)
   Genes: FECH
   Evidence: PMID 7983009, 11175906, 11215517, 11853551, 11947230, 1624416, 182145, 2310748, 3196293, 3702737, 406931, 6425295, 7309736, 8818224, 9712849, 9808757

3. Cytochrome c apocytochrome-c-lyase (MAR04762), EC 4.4.1.17
   apocytochrome-C + heme -> cytochrome-C  (mitochondria)
   Genes: HCCS

4. MAR20090, EC 2.5.1.-, 2.5.1.141
   farnesyl-PP + H2O + heme -> PPi + Fe(II)-heme o  (mitochondria)
   Genes: COX10

5. 5-aminolevulinate synthase (2-amino-3-oxoadipate) (MAR04657), EC 2.3.1.37
   2-amino-3-oxoadipate + H+ -> 5-aminolevulinate + CO2  (mitochondria)
   Genes: ALAS1 or ALAS2 or CPNE7
   Evidence: PMID 7592562

6. 5-aminolevulinate hydro-lyase (adding 5-aminolevulinate and cyclizing (MAR04744), EC 4.2.1.24
   2 5-aminolevulinate -> H+ + 2 H2O + porphobilinogen  (cytosol)
   Genes: ALAD
   Evidence: PMID 15144063, 2394940

7. hydroxymethylbilane synthase (porphobilinogen) (MAR04746), EC 2.5.1.61
   H2O + 4 porphobilinogen -> 4 H+ + hydroxymethylbilane + 4 NH3  (cytosol)
   Genes: HMBS
   Evidence: PMID 1418238

8. Hydroxymethylbilane hydro-lyase(cyclizing) (MAR04748), EC 4.2.1.75
   hydroxymethylbilane -> H2O + uroporphyrinogen III  (cytosol)
   Genes: UROS
   Evidence: PMID 3138984, 6466301, 7092213

9. Uroporphyrinogen-III carboxy-lyase (MAR04750), EC 4.1.1.37
   4 H+ + uroporphyrinogen III -> 4 CO2 + coproporphyrinogen III  (cytosol)
   Genes: UROD

10. Coproporphyrinogen:oxygen oxidoreductase(decarboxylating) (MAR04752), EC 1.3.3.3
   coproporphyrinogen III + 2 H+ + O2 -> 2 CO2 + 2 H2O + protoporphyrinogen IX  (cytosol)
   Genes: CPOX
   Evidence: PMID 11248690, 16176984, 16239244

11. protoporphyrinogen-IX:oxygen oxidoreductase (MAR04757), EC 1.3.3.4
   3 O2 + protoporphyrinogen IX -> 3 H2O2 + protoporphyrin  (cytosol)
   Genes: PPOX

12. Ferrochelatase, Cytosol (MAR11406)
   Fe2+ + protoporphyrin -> 2 H+ + heme  (cytosol)
   Evidence: PMID 21749716

13. globin to hemoglobin conversion (MAR09717)
   globin + heme -> hemoglobin  (cytosol)

14. heme oxygenase (biliverdin-producing) (hemoglobin) (MAR04763), EC 1.14.14.18
   3 FADH2 + 2 H+ + hemoglobin + 3 O2 -> biliverdin + CO + 3 FAD + Fe3+ + globin + 3 H2O  (cytosol)
   Genes: HMOX1 or HMOX2

15. Bilirubin:NAD+ oxidoreductase (MAR04764), EC 1.3.1.24
   biliverdin + H+ + NADH -> bilirubin + NAD+  (cytosol)
   Genes: BLVRB or BLVRA

16. Bilirubin:NADP+ oxidoreductase (MAR08634), EC 1.5.1.30, 1.3.1.24
   biliverdin + H+ + NADPH -> bilirubin + NADP+  (cytosol)
   Genes: BLVRB or BLVRA

17. MAR20091, EC 2.5.1.-, 2.5.1.141
   farnesyl-PP + H2O + heme -> PPi + Fe(II)-heme o  (cytosol)
   Genes: COX10

18. Protoporphyrinogen Oxidase (Aerobic) (MAR11316)
   1.5 O2 + protoporphyrinogen IX -> 3 H2O + protoporphyrin  (cytosol)
   Evidence: PMID 21749716

19. coproporphyrin III to coproporphyrinogen III conversion (MAR04770)
   coproporphyrin III + 6 H+ <-> coproporphyrinogen III  (cytosol)
   Evidence: PMID 11281297

20. uroporphyrin III to uroporphyrinogen III conversion (MAR04768)
   6 H+ + uroporphyrin III <-> uroporphyrinogen III  (cytosol)
   Evidence: PMID 11281297

21. uroporphyrin I to uroporphyrinogen III conversion (MAR04769)
   6 H+ + uroporphyrin I <-> uroporphyrinogen III  (cytosol)
   Evidence: PMID 11281297

22. uroporphyrinogen I hydrolysis (MAR04771)
   H2O + uroporphyrinogen I <-> hydroxymethylbilane  (cytosol)

23. protoporphyrinogen-IX:oxygen oxidoreductase (MAR04755), EC 1.3.3.4
   3 O2 + protoporphyrinogen IX -> 3 H2O2 + protoporphyrin  (mitochondria)
   Genes: PPOX
   Evidence: PMID 14535846, 16621625, 9578577

24. Uroporphyrinogen I carboxy-lyase (MAR04772), EC 4.1.1.37
   4 H+ + uroporphyrinogen I -> 4 CO2 + coproporphyrinogen I  (cytosol)
   Genes: UROD
   Evidence: PMID 17360334

25. coproporphyrin I to coproporphyrinogen I conversion (MAR04773)
   coproporphyrin I + 6 H+ <-> coproporphyrinogen I  (cytosol)
   Evidence: PMID 11281297

26. MAR20092, EC 2.5.1.-, 2.5.1.141
   farnesyl-PP + H2O + heme -> PPi + Fe(II)-heme o  (nucleus)
   Genes: COX10

27. Fe(II):oxygen oxidoreductase (MAR03991), EC 1.16.3.1
   4 Fe2+ + 4 H+ + O2 -> 4 Fe3+ + 2 H2O  (extracellular)
   Genes: CP or HPS3 or FXN or FTH1 or FTMT
   Evidence: PMID 16405854, 2154449, 9162052, 9722559

28. cytochrome b reductase (ascorbate) (MAR06395), EC 1.-.-.-
   ascorbate + 2 Fe3+ -> dehydroascorbic acid + 2 Fe2+ + 2 H+  (extracellular)
   Genes: CYBRD1